One subsystem of EMBL GEMs Corynebacterium jeikeium K411, a genome-scale metabolic model of Corynebacterium jeikeium K411: 3 reactions and 3 genes.
The model file names no subsystems; reactions are grouped by the subsystem or pathway that their identifiers have in BiGG, VMH, KEGG or MetaCyc, so a group may be only a fragment of its pathway.

1. Acyl Carrier Protein Synthase, EC 3.6.1.-
   CoA + H2O -> 2 H+ + Pantetheine 4'-phosphate + Adenosine 3',5'-bisphosphate  (cytosol)
   Genes: WP_011274252.1

2. 2C-methyl-D-erythritol 2,4 cyclodiphosphate dehydratase
   2-C-methyl-D-erythritol 2,4-cyclodiphosphate + H+ + Ferredoxin (reduced form 4:2) -> 1-hydroxy-2-methyl-2-(E)-butenyl 4-diphosphate + H2O + Ferredoxin (oxidized form 4:2)  (cytosol)
   Genes: WP_011273699.1

3. Phosphopantothenate-cysteine ligase, EC 6.3.2.5
   D-4'-Phosphopantothenate + CTP + L-Cysteine -> N-((R)-4-Phosphopantothenoyl)-L-cysteine + CDP + H+ + Phosphate  (cytosol)
   Genes: coaBC

Subsystem: Vitamins and Cofactor Biosynthesis